Reactions with no subsystem in Clostridiales bacterium (part 2 of 2)
Subsystem of . (ModelSEED/MicrobiomeNotebooks), a genome-scale metabolic model of Clostridiales bacterium. It holds 254 reactions and 216 genes.

122. 10-methyl-3-oxo-undecanoyl-ACP:NADP+ oxidoreductase, EC 1.1.1.0
   NADPH + H+ + 10-methyl-3-oxo-undecanoyl-ACP <-> NADP + 10-methyl-3-hydroxy-undecanoyl-ACP  (cytosol)
   Genes: OLODHC_02565 or OLODHC_07935

123. 5-methyl-3-oxo-hexanoyl-ACP:NADP+ oxidoreductase, EC 1.1.1.0
   NADPH + H+ + 5-methyl-3-oxo-hexanoyl-ACP <-> NADP + 5-methyl-3-hydroxy-hexanoyl-ACP  (cytosol)
   Genes: OLODHC_02565 or OLODHC_07935

124. 5-methyl-3-hydroxy-hexanoyl-ACP hydro-lyase, EC 4.2.1.0
   5-methyl-3-hydroxy-hexanoyl-ACP <-> H2O + 5-methyl-trans-hex-2-enoyl-ACP  (cytosol)
   Genes: OLODHC_02580

125. Undecaprenyl-diphospho-N-acetylmuramoyl-(N-acetylglucosamine)-, EC 6.3.1.2
   ATP + NH3 + Undecaprenyl-diphospho-N-acetylmuramoyl-(N-acetylglucosamine)-L-alanyl-D-glutamyl-L-lysyl-D-alanyl-D-alanine -> ADP + Phosphate + H+ + Undecaprenyl-diphospho-N-acetylmuramoyl-(N-acetylglucosamine)-L-alanyl-D-glutaminyl-L-lysyl-D-alanyl-D-alanine  (cytosol)
   Genes: OLODHC_11980

126. guanylate kinase (GMP:dATP)
   H+ + dATP + GMP <-> GDP + dADP  (cytosol)
   Genes: OLODHC_00285 or OLODHC_06900

127. 3-hydroxyacyl-[acyl-carrier-protein] dehydratase (n-C12:1), EC 4.2.1.61
   (R)-3-hydroxy-cis-dodec-5-enoyl-[acyl-carrier protein] <-> H2O + trans-3-cis-5-dodecenoyl-[acyl-carrier protein]  (cytosol)
   Genes: OLODHC_02580

128. murein D,D-carboxypeptidase (murein5p4p) (periplasm), EC 3.4.16.4
   H2O + two linked disacharide pentapeptide and tetrapeptide murein units (uncrosslinked, middle of chain) <-> D-Alanine + two linked disacharide tetrapeptide murein units (uncrosslinked, middle of chain)  (cytosol)
   Genes: OLODHC_00670 or OLODHC_08845 or OLODHC_10140 or OLODHC_10175 or OLODHC_15235

129. myristoyl-lipoteichoic acid synthesis (n=24), unlinked, D-alanine substituted
   24 ATP + 24 D-Alanine + Myristoyllipoteichoic acid (n=24), linked, unsubstituted -> 24 PPi + 24 AMP + 50 H+ + Myristoyllipoteichoic acid (n=24), linked, D-alanine substituted  (cytosol)
   Genes: OLODHC_15340

130. isopentadecanoyl-lipoteichoic acid synthesis (n=24), unlinked, D-alanine substituted
   24 ATP + 24 D-Alanine + Isopentadecanoyllipoteichoic acid (n=24), linked, unsubstituted -> 24 PPi + 24 AMP + 48 H+ + Isopentadecanoyllipoteichoic acid (n=24), linked, D-alanine substituted  (cytosol)
   Genes: OLODHC_15340

131. isotetradecanoyl-lipoteichoic acid synthesis (n=24), unlinked, D-alanine substituted
   24 ATP + 24 D-Alanine + Isotetradecanoyllipoteichoic acid (n=24), linked, unsubstituted -> 24 PPi + 24 AMP + 48 H+ + Isotetradecanoyllipoteichoic acid (n=24), linked, D-alanine substituted  (cytosol)
   Genes: OLODHC_15340

132. palmitoyl-lipoteichoic acid synthesis (n=24), unlinked, D-alanine substituted
   24 ATP + 24 D-Alanine + Palmitoyllipoteichoic acid (n=24), linked, unsubstituted -> 24 PPi + 24 AMP + 48 H+ + Palmitoyllipoteichoic acid (n=24), linked, D-alanine substituted  (cytosol)
   Genes: OLODHC_15340

133. isohexadecanoyl-lipoteichoic acid synthesis (n=24), unlinked, D-alanine substituted
   24 ATP + 24 D-Alanine + Isohexadecanoyllipoteichoic acid (n=24), linked, unsubstituted -> 24 PPi + 24 AMP + 48 H+ + Isohexadecanoyllipoteichoic acid (n=24), linked, D-alanine substituted  (cytosol)
   Genes: OLODHC_15340

134. anteisopentadecanoyl-lipoteichoic acid synthesis (n=24), unlinked, D-alanine substituted
   24 ATP + 24 D-Alanine + Anteisopentadecanoyllipoteichoic acid (n=24), linked, unsubstituted -> 24 PPi + 24 AMP + 47 H+ + Anteisopentadecanoyllipoteichoic acid (n=24), linked, D-alanine substituted  (cytosol)
   Genes: OLODHC_15340

135. D-alanine-poly(phosphoribitol) ligase, EC 6.1.1.13
   45 ATP + 45 D-Alanine + Prenol-45n teichoic acid -> 45 PPi + 45 AMP + 90 H+ + Prenol-45n teichoic acid-alanine substituted  (cytosol)
   Genes: OLODHC_15340 and OLODHC_15335 and OLODHC_15325 and OLODHC_15330

136. isoheptadecanoyl-lipoteichoic acid synthesis (n=24), unlinked, D-alanine substituted
   24 ATP + 24 D-Alanine + Isoheptadecanoyllipoteichoic acid (n=24), linked, unsubstituted -> 24 PPi + 24 AMP + 48 H+ + Isoheptadecanoyllipoteichoic acid (n=24), linked, D-alanine substituted  (cytosol)
   Genes: OLODHC_15340

137. murein D,D-carboxypeptidase (murein5px4p) (periplasm), EC 3.4.16.4
   H2O + two disacharide linked murein units, pentapeptide crosslinked tetrapeptide (A2pm->D-ala) (middle of chain) <-> D-Alanine + two disacharide linked murein units, tetrapeptide corsslinked tetrapeptide (A2pm->D-ala) (middle of chain)  (cytosol)
   Genes: OLODHC_00670 or OLODHC_08845 or OLODHC_10140 or OLODHC_10175 or OLODHC_15235

138. anteisoheptadecanoyl-lipoteichoic acid synthesis (n=24), unlinked, D-alanine substituted
   24 ATP + 24 D-Alanine + Anteisoheptadecanoyllipoteichoic acid (n=24), linked, unsubstituted -> 24 PPi + 24 AMP + 48 H+ + Anteisoheptadecanoyllipoteichoic acid (n=24), linked, D-alanine substituted  (cytosol)
   Genes: OLODHC_15340

139. stearoyl-lipoteichoic acid synthesis (n=24), unlinked, D-alanine substituted
   24 ATP + 24 D-Alanine + Stearoyllipoteichoic acid (n=24), linked, unsubstituted -> 24 PPi + 24 AMP + 48 H+ + Stearoyllipoteichoic acid (n=24), linked, D-alanine substituted  (cytosol)
   Genes: OLODHC_15340

140. murein D,D-endopeptidase (murein4px4p) (periplasm)
   H2O + two disacharide linked murein units, tetrapeptide corsslinked tetrapeptide (A2pm->D-ala) (middle of chain) <-> two linked disacharide tetrapeptide murein units (uncrosslinked, middle of chain)  (cytosol)
   Genes: OLODHC_00670 or OLODHC_08845 or OLODHC_10140 or OLODHC_10175 or OLODHC_15235

141. 7-methyl-3-oxo-octanoyl-ACP:NADP+ oxidoreductase, EC 1.1.1.0
   NADPH + H+ + 7-methyl-3-oxo-octanoyl-ACP <-> NADP + 7-methyl-3-hydroxy-octanoyl-ACP  (cytosol)
   Genes: OLODHC_02565 or OLODHC_07935

142. 7-methyl-3-hydroxy-octanoyl-ACP hydro-lyase, EC 4.2.1.0
   7-methyl-3-hydroxy-octanoyl-ACP <-> H2O + 7-methyl-trans-oct-2-enoyl-ACP  (cytosol)
   Genes: OLODHC_02580

143. aldehyde dehydrogenase (aminoacetaldehyde, NAD)
   H2O + NAD + Aminoacetaldehyde -> NADH + Glycine + 2 H+  (cytosol)
   Genes: OLODHC_05145 or OLODHC_07780 or OLODHC_11100

144. Acetyl-CoA:maltose O-acetyltransferase, EC 2.3.1.79
   Acetyl-CoA + Maltose -> CoA + Acetyl-maltose  (cytosol)
   Genes: OLODHC_01385 or OLODHC_09100

145. aminopeptidase, EC 3.4.13.18
   H2O + Ala-Leu -> L-Alanine + L-Leucine  (cytosol)
   Genes: OLODHC_12500 or OLODHC_14670 or OLODHC_01405 or OLODHC_05080 or OLODHC_07810 or OLODHC_13290 or OLODHC_14015

146. FACOAL170(anteiso), EC 6.2.1.3
   ATP + CoA + fa12 -> PPi + AMP + fa12coa  (cytosol)
   Genes: OLODHC_03250

147. 14-methyl-3-oxo-pentadecanoyl-ACP:NADP+ oxidoreductase, EC 1.1.1.0
   NADPH + H+ + 14-methyl-3-oxo-pentadecanoyl-ACP <-> NADP + 14-methyl-3-hydroxy-pentadecanoyl-ACP  (cytosol)
   Genes: OLODHC_02565 or OLODHC_07935

148. polyphosphate kinase, EC 2.7.4.1
   ATP + Phosphate <-> ADP + PPi  (cytosol)
   Genes: OLODHC_02420 or OLODHC_09675

149. dTDP-6-deoxy-L-mannose:NADP+ 4-oxidoreductase, EC 1.1.1.133
   NADP + GDP-L-rhamnose <-> NADPH + H+ + GDP-4-oxo-L-rhamnose  (cytosol)
   Genes: OLODHC_08535 or OLODHC_09970 or OLODHC_11955

150. 6-methyl-3-oxo-octanoyl-ACP:NADP+ oxidoreductase, EC 1.1.1.0
   NADPH + H+ + 6-methyl-3-oxo-octanoyl-ACP <-> NADP + 6-methyl-3-hydroxy-octanoyl-ACP  (cytosol)
   Genes: OLODHC_02565 or OLODHC_07935

151. N-Acetyl-D-glucosamine(anhydrous)N-Acetylmuramyl-tripeptide amidase
   H2O + N-Acetyl-D-glucosamine(anhydrous)N-Acetylmuramyl-tripeptide <-> L-alanine-D-glutamate-meso-2,6-diaminoheptanedioate + N-Acetyl-D-glucosamine(anhydrous)N-Acetylmuramic acid  (cytosol)
   Genes: OLODHC_00780 or OLODHC_02300 or OLODHC_06755 or OLODHC_07450 or OLODHC_14485

152. anhydrous-N-Acetylmuramyl-tripeptide amidase
   H2O + 1,6-anhydrous-N-Acetylmuramyl-tripeptide <-> L-alanine-D-glutamate-meso-2,6-diaminoheptanedioate + 1,6-anhydrous-N-Acetylmuramate  (cytosol)
   Genes: OLODHC_00780 or OLODHC_02300 or OLODHC_06755 or OLODHC_07450 or OLODHC_14485

153. anhydrous-N-Acetylmuramyl-tetrapeptide amidase
   H2O + 1,6-anhydrous-N-Acetylmuramyl-tetrapeptide <-> L-alanine-D-glutamate-meso-2,6-diaminoheptanedioate-D-alanine + 1,6-anhydrous-N-Acetylmuramate  (cytosol)
   Genes: OLODHC_00780 or OLODHC_02300 or OLODHC_06755 or OLODHC_07450 or OLODHC_14485

154. N-Acetyl-D-glucosamine(anhydrous)N-Acetylmuramyl-tetrapeptide amidase
   H2O + N-Acetyl-D-glucosamine(anhydrous)N-Acetylmuramyl-tetrapeptide <-> L-alanine-D-glutamate-meso-2,6-diaminoheptanedioate-D-alanine + N-Acetyl-D-glucosamine(anhydrous)N-Acetylmuramic acid  (cytosol)
   Genes: OLODHC_00780 or OLODHC_02300 or OLODHC_06755 or OLODHC_07450 or OLODHC_14485

155. 12-methyl-3-oxo-tetra-decanoyl-ACP:NADP+ oxidoreductase, EC 1.1.1.0
   NADPH + H+ + 12-methyl-3-oxo-tetra-decanoyl-ACP <-> NADP + 12-methyl-3-hydroxy-tetra-decanoyl-ACP  (cytosol)
   Genes: OLODHC_02565 or OLODHC_07935

156. isohexadecanoyl-Diacylglycerol kinase, EC 2.7.1.107
   ATP + 1,2-Diisohexadecanoyl-sn-glycerol -> ADP + 1,2-diisohexadecanoyl-sn-glycerol 3-phosphate  (cytosol)
   Genes: OLODHC_05885

157. isohexadecanoyl-phosphatidate cytidylyltransferase, EC 2.7.7.41
   CTP + 1,2-diisohexadecanoyl-sn-glycerol 3-phosphate -> PPi + H+ + CDP-1,2-diisohexadecanoylglycerol  (cytosol)
   Genes: OLODHC_08105

158. Lysophospholipase L2 (2-acylglycerophosphoglycerol, n-C14:1), EC 3.1.1.5
   H2O + 2-Acyl-sn-glycero-3-phosphoglycerol tetradec-7-enoyl -> H+ + Glycerophosphoglycerol + tetradecenoate  (cytosol)
   Genes: OLODHC_00065

159. diacylglycerol kinase (n-C18:0), EC 2.7.1.107
   ATP + 1,2-Diacyl-sn-glycerol dioctadecanoyl -> ADP + 1,2-dioctadecanoyl-sn-glycerol 3-phosphate  (cytosol)
   Genes: OLODHC_05885

160. CDP-diacylglycerol synthetase (n-C18:0), EC 2.7.7.41
   CTP + 1,2-dioctadecanoyl-sn-glycerol 3-phosphate -> PPi + H+ + CDP-1,2-dioctadecanoylglycerol  (cytosol)
   Genes: OLODHC_08105

161. 14-methyl-3-oxo-hexa-decanoyl-ACP:NADP+ oxidoreductase, EC 1.1.1.0
   NADPH + H+ + 14-methyl-3-oxo-hexa-decanoyl-ACP <-> NADP + 14-methyl-3-hydroxy-hexa-decanoyl-ACP  (cytosol)
   Genes: OLODHC_02565 or OLODHC_07935

162. 14-methyl-3-hydroxy-hexa-decanoyl-ACP hydro-lyase, EC 4.2.1.0
   14-methyl-3-hydroxy-hexa-decanoyl-ACP <-> H2O + 14-methyl-trans-hexa-dec-2-enoyl-ACP  (cytosol)
   Genes: OLODHC_02580

163. Adenosine 3',5'-bisphosphate 3'-phosphohydrolase, EC 3.1.3.7
   H2O + Adenosine 3-5-bisphosphate -> Phosphate + AMP  (cytosol)
   Genes: OLODHC_10365

164. 1-Deoxy-D-xylulose kinase, EC 2.7.1.-
   ATP + 1-Deoxy-D-xylulose -> ADP + H+ + 1-deoxy-D-xylulose5-phosphate  (cytosol)
   Genes: OLODHC_12400 or OLODHC_14515

165. 3-Phospho-D-glyceroyl phosphate phosphohydrolase, EC 3.6.1.7
   H2O + 1,3-Bisphospho-D-glycerate -> Phosphate + H+ + 3-Phosphoglycerate  (cytosol)
   Genes: OLODHC_12165

166. 11-methyl-3-oxo-dodecanoyl-ACP:NADP+ oxidoreductase, EC 1.1.1.0
   NADPH + H+ + 11-methyl-3-oxo-dodecanoyl-ACP <-> NADP + 11-methyl-3-hydroxy-dodecanoyl-ACP  (cytosol)
   Genes: OLODHC_02565 or OLODHC_07935

167. 11-methyl-3-hydroxy-dodecanoyl-ACP hydro-lyase, EC 4.2.1.0
   11-methyl-3-hydroxy-dodecanoyl-ACP <-> H2O + 11-methyl-trans-dodec-2-enoyl-ACP  (cytosol)
   Genes: OLODHC_02580

168. 15-methyl-3-oxo-hexa-decanoyl-ACP:NADP+ oxidoreductase, EC 1.1.1.0
   NADPH + H+ + 15-methyl-3-oxo-hexa-decanoyl-ACP <-> NADP + 15-methyl-3-hydroxy-hexa-decanoyl-ACP  (cytosol)
   Genes: OLODHC_02565 or OLODHC_07935

169. 15-methyl-3-hydroxy-hexa-decanoyl-ACP hydro-lyase, EC 4.2.1.0
   15-methyl-3-hydroxy-hexa-decanoyl-ACP <-> H2O + 15-methyl-trans-hexa-dec-2-enoyl-ACP  (cytosol)
   Genes: OLODHC_02580

170. ATP:D-fructose 6-phosphotransferase, EC 2.7.1.1, 2.7.1.4
   ATP + D-Fructose -> ADP + H+ + D-fructose-6-phosphate  (cytosol)
   Genes: OLODHC_07455

171. D-glucose-6-phosphate aldose-ketose-isomerase, EC 5.3.1.9
   D-glucose-6-phosphate <-> D-fructose-6-phosphate  (cytosol)
   Genes: OLODHC_00045

172. Arbutin 6-phosphate glucohydrolase, EC 3.2.1.86
   H2O + Arbutin-6P <-> D-glucose-6-phosphate + Quinol  (cytosol)
   Genes: OLODHC_11765

173. 1-octadec-7-enoyl-sn-glycerol 3-phosphate O-acyltransferase (n-C18:1), EC 2.3.1.51
   H+ + Octadecenoyl-ACP + 1-octadec-11-enoyl-sn-glycerol 3-phosphate -> ACP + 1,2-dioctadec-11-enoyl-sn-glycerol 3-phosphate  (cytosol)
   Genes: OLODHC_00370 or OLODHC_02155

174. 6-phospho-beta-glucosidase
   H2O + Salicin-6P -> D-glucose-6-phosphate + Saligenin  (cytosol)
   Genes: OLODHC_11765

175. isoheptadecanoyl-Diacylglycerol kinase, EC 2.7.1.107
   ATP + 1,2-Diisoheptadecanoyl-sn-glycerol <-> ADP + 1,2-diisoheptadecanoyl-sn-glycerol 3-phosphate  (cytosol)
   Genes: OLODHC_05885

176. isoheptadecanoyl-phosphatidate cytidylyltransferase, EC 2.7.7.41
   CTP + 1,2-diisoheptadecanoyl-sn-glycerol 3-phosphate -> PPi + H+ + CDP-1,2-diisoheptadecanoylglycerol  (cytosol)
   Genes: OLODHC_08105

177. 3-hydroxyacyl-[acyl-carrier-protein] dehydratase (n-C18:0), EC 4.2.1.61
   R-3-Hydroxyoctadecanoyl-acyl-carrierprotein- <-> H2O + trans-octadec-2-enoyl-[acyl-carrier protein]  (cytosol)
   Genes: OLODHC_02580

178. enoyl-[acyl-carrier-protein] reductase (NADH) (n-C18:0), EC 1.3.1.9
   NADH + H+ + trans-octadec-2-enoyl-[acyl-carrier protein] <-> NAD + Octadecanoyl-ACP  (cytosol)
   Genes: OLODHC_02555

179. Trimethylamine N-oxide reductase (demethylmenaquinol 8)
   H+ + (CH3)3NO + 2-Demethylmenaquinol 8 <-> H2O + (CH3)3N + 2-Demethylmenaquinone 8  (cytosol)
   Genes: OLODHC_12045

180. Dimethyl sulfoxide reductase (Demethylmenaquinol 8)
   DMSO + 2-Demethylmenaquinol 8 <-> H2O + Methyl sulfide + 2-Demethylmenaquinone 8  (cytosol)
   Genes: OLODHC_12045

181. Dimethyl sulfoxide reductase (Menaquinol 8)
   DMSO + Menaquinol 8 <-> H2O + Methyl sulfide + Menaquinone 8  (cytosol)
   Genes: OLODHC_12045

182. L-Lactate dehydrogenase (menaquinone), EC 1.1.2.3
   L-Lactate + Menaquinone 8 -> Pyruvate + Menaquinol 8  (cytosol)
   Genes: OLODHC_01570 or OLODHC_03515 or OLODHC_03515

183. 2-Acetolactate methylmutase, EC 5.4.99.3
   ALCTT <-> 2-Oxo-3-hydroxyisovalerate  (cytosol)
   Genes: OLODHC_10455

184. 3-Oxooctodecanoyl-ACP:malonyl-[acyl-carrier-protein] C-acyltransferase (decarboxylating), EC 2.3.1.0
   hexadecanoyl-acp + Malonyl-acyl-carrierprotein- -> CO2 + ACP + 3-Oxooctodecanoyl-ACP  (cytosol)
   Genes: OLODHC_02570

185. 3-Hydroxyoctodecanoyl-ACP:NADP+ oxidoreductase, EC 1.1.1.0
   NADPH + H+ + 3-Oxooctodecanoyl-ACP <-> NADP + 3-Hydroxyoctodecanoyl-ACP  (cytosol)
   Genes: OLODHC_02565 or OLODHC_07935 or OLODHC_02565

186. trans-Octodec-2-enoyl-ACP hydro-lyase, EC 4.2.1.0
   3-Hydroxyoctodecanoyl-ACP <-> H2O + trans-Octodec-2-enoyl-ACP  (cytosol)
   Genes: OLODHC_02580

187. anteisopentadecanoyl-Diacylglycerol kinase, EC 2.7.1.107
   ATP + 1,2-Dianteisopentadecanoyl-sn-glycerol <-> ADP + 1,2-dianteisopentadecanoyl-sn-glycerol 3-phosphate  (cytosol)
   Genes: OLODHC_05885

188. anteisopentadecanoyl-phosphatidate cytidylyltransferase, EC 2.7.7.41
   CTP + 1,2-dianteisopentadecanoyl-sn-glycerol 3-phosphate -> PPi + H+ + CDP-1,2-dianteisopentadecanoylglycerol  (cytosol)
   Genes: OLODHC_08105

189. 9-methyl-3-oxo-decanoyl-ACP:NADP+ oxidoreductase, EC 1.1.1.0
   NADPH + H+ + 9-methyl-3-oxo-decanoyl-ACP <-> NADP + 9-methyl-3-hydroxy-decanoyl-ACP  (cytosol)
   Genes: OLODHC_02565 or OLODHC_07935

190. DNA synthesis
   0.516638 dATP + 0.516638 dCTP + 0.516638 dGTP + 0.516638 TTP -> DNA + 2.06655 PPi  (cytosol)
   Genes: OLODHC_10160 and OLODHC_00470 and OLODHC_06410 and (OLODHC_04645 or OLODHC_13980) and (OLODHC_01735 or OLODHC_07160) and OLODHC_09355 and OLODHC_04795 and OLODHC_00450 and OLODHC_14660 and OLODHC_07160 and OLODHC_00280 and OLODHC_10850 and OLODHC_00445 and OLODHC_07415 and OLODHC_00465 and (OLODHC_04930 or OLODHC_14985 or OLODHC_14990) and OLODHC_15115 and OLODHC_02255 and OLODHC_10155 and OLODHC_06540

191. Lysophospholipase L2 (2-acylglycerophosphoethanolamine, n-C14:1), EC 3.1.1.5
   H2O + 2-Acyl-sn-glycero-3-phosphoethanolamine tetradec-7-enoyl -> H+ + Glycerophosphoethanolamine + tetradecenoate  (cytosol)
   Genes: OLODHC_00065

192. FACOAL140(ISO), EC 6.2.1.3
   ATP + CoA + fa1 -> PPi + AMP + fa1coa  (cytosol)
   Genes: OLODHC_03250

193. PPTT, EC 2.5.1.-, 2.5.1.33
   Isopentenyldiphosphate + pendp -> PPi + H+ + all-trans-Hexaprenyl diphosphate  (cytosol)
   Genes: OLODHC_09795

194. trans-hexaprenyltranstransferase, EC 2.5.1.-, 2.5.1.30
   Isopentenyldiphosphate + all-trans-Hexaprenyl diphosphate -> PPi + H+ + all-trans-Heptaprenyl diphosphate  (cytosol)
   Genes: OLODHC_09795

195. Glycerone phosphate phosphohydrolase (alkaline optimum), EC 3.1.3.1, 3.1.3.2
   H2O + Glycerone-phosphate -> Phosphate + Glycerone  (cytosol)
   Genes: OLODHC_02450

196. FACOAL170(ISO), EC 6.2.1.3
   ATP + CoA + fa11 -> PPi + AMP + fa11coa  (cytosol)
   Genes: OLODHC_03250

197. Lysophospholipase L1 (2-acylglycerophosphoethanolamine, n-C18:0) (periplasm), EC 3.1.1.5
   H2O + H+ + L-2-Lysophosphatidylethanolamine -> Glycerophosphoethanolamine + ocdca  (cytosol)
   Genes: OLODHC_00065

198. FACOAL150(ISO), EC 6.2.1.3
   ATP + CoA + fa3 -> PPi + AMP + fa3coa  (cytosol)
   Genes: OLODHC_03250

199. Dihydrolipoamide:NAD+ oxidoreductase, EC 1.8.1.4
   NAD + Dihydrolipoamide <-> NADH + H+ + Lipoamide  (cytosol)
   Genes: OLODHC_01650

200. Lysophospholipase L2 (2-acylglycerophosphotidate, n-C14:1), EC 3.1.1.5
   H2O + 2-tetradec-7-enoyl-sn-glycerol 3-phosphate -> 2 H+ + Glycerol-3-phosphate + tetradecenoate  (cytosol)
   Genes: OLODHC_00065

201. murein D,D-endopeptidase (murein4px4px4p) (periplasm)
   H2O + three disacharide linked murein units (tetrapeptide crosslinked tetrapeptide (A2pm->D-ala) & tetrapeptide corsslinked tetrapeptide (A2pm->D-ala)) (middle of chain) <-> three disacharide linked murein units (tetrapeptide crosslinked tetrapeptide (A2pm->D-ala), one uncrosslinked tetrapaptide) (middle of chain)  (cytosol)
   Genes: OLODHC_00670 or OLODHC_08845 or OLODHC_10140 or OLODHC_10175 or OLODHC_15235

202. diacylglycerol kinase (n-C12:0), EC 2.7.1.107
   ATP + 1,2-Diacyl-sn-glycerol didodecanoyl -> ADP + 1,2-didodecanoyl-sn-glycerol 3-phosphate  (cytosol)
   Genes: OLODHC_05885

203. CDP-diacylglycerol synthetase (n-C12:0), EC 2.7.7.41
   CTP + 1,2-didodecanoyl-sn-glycerol 3-phosphate -> PPi + H+ + CDP-1,2-didodecanoylglycerol  (cytosol)
   Genes: OLODHC_08105

204. 6-methyl-3-oxo-heptanoyl-ACP:NADP+ oxidoreductase, EC 1.1.1.0
   NADPH + H+ + 6-methyl-3-oxo-heptanoyl-ACP <-> NADP + 6-methyl-3-hydroxy-heptanoyl-ACP  (cytosol)
   Genes: OLODHC_02565 or OLODHC_07935

205. 6-phospho-beta-D-glucosyl-(1->4)-D-glucose 6-phosphoglucohydrolase, EC 3.2.1.86
   H2O + cellobiose 6-phoshate -> D-Glucose + D-glucose-6-phosphate  (cytosol)
   Genes: OLODHC_11765

206. Undecaprenyl-diphospho-N-acetylmuramoyl-(N-acetylglucosamine)-, EC 6.3.1.2
   ATP + NH3 + Undecaprenyl-diphospho-N-acetylmuramoyl--N-acetylglucosamine-L-ala-D-glu-meso-2-6-diaminopimeloyl-D-ala-D-ala -> ADP + Phosphate + H+ + Undecaprenyl-diphospho-N-acetylmuramoyl-(N-acetylglucosamine)-L-alanyl-D-glutaminyl-meso-2,6-diaminopimeloyl-D-alanyl-D-alanine  (cytosol)
   Genes: OLODHC_11980

207. Peptidoglycan subunit synthesis
   Undecaprenyl-diphospho-N-acetylmuramoyl--N-acetylglucosamine-L-ala-D-glu-meso-2-6-diaminopimeloyl-D-ala-D-ala + Peptidoglycan polymer (n-1 subunits) <-> Bactoprenyl diphosphate + Peptidoglycan polymer (n subunits)  (cytosol)
   Genes: OLODHC_04620

208. mRNA synthesis
   0.400316 CTP + 0.645033 GTP + 0.432248 UTP + 0.524271 ATP -> mRNA + 2.00187 PPi  (cytosol)
   Genes: OLODHC_00480 and OLODHC_10390 and (OLODHC_07165 or OLODHC_12215) and (OLODHC_01575 or OLODHC_01580) and OLODHC_12470 and OLODHC_13495 and OLODHC_09360

209. 3-hydroxyacyl-[acyl-carrier-protein] dehydratase (n-C14:1), EC 4.2.1.61
   (R)-3-hydroxy-cis-myristol-7-eoyl-[acyl-carrier protein] <-> H2O + trans-3-cis-7-myristoleoyl-[acyl-carrier protein]  (cytosol)
   Genes: OLODHC_02580

210. 8-methyl-3-oxo-decanoyl-ACP:NADP+ oxidoreductase, EC 1.1.1.0
   NADPH + H+ + 8-methyl-3-oxo-decanoyl-ACP <-> NADP + 8-methyl-3-hydroxy-decanoyl-ACP  (cytosol)
   Genes: OLODHC_02565 or OLODHC_07935

211. 4-methyl-3-oxo-hexanoyl-ACP:NADP+ oxidoreductase, EC 1.1.1.0
   NADPH + H+ + 4-methyl-3-oxo-hexanoyl-ACP <-> NADP + 4-methyl-3-hydroxy-hexanoyl-ACP  (cytosol)
   Genes: OLODHC_02565 or OLODHC_07935

212. 4-methyl-3-hydroxy-hexanoyl-ACP hydro-lyase, EC 4.2.1.0
   4-methyl-3-hydroxy-hexanoyl-ACP <-> H2O + 4-methyl-trans-hex-2-enoyl-ACP  (cytosol)
   Genes: OLODHC_02580

213. Cystathionine L-homocysteine-lyase (deaminating), EC 4.4.1.8
   H2O + Cystathionine -> NH3 + Pyruvate + Homocysteine  (cytosol)
   Genes: OLODHC_01395

214. Cobalt-precorrin-2 C(20)-methyltransferase, EC 2.1.1.151
   S-Adenosyl-L-methionine + 2 H+ + Cobalt-precorrin 2 <-> S-Adenosyl-homocysteine + Cobalt-precorrin 3  (cytosol)
   Genes: OLODHC_02685

215. isotetradecanoyl-Diacylglycerol kinase, EC 2.7.1.107
   ATP + 1,2-Diisotetradecanoyl-sn-glycerol <-> ADP + 1,2-diisotetradecanoyl-sn-glycerol 3-phosphate  (cytosol)
   Genes: OLODHC_05885

216. isotetradecanoyl-phosphatidate cytidylyltransferase, EC 2.7.7.41
   CTP + 1,2-diisotetradecanoyl-sn-glycerol 3-phosphate -> PPi + H+ + CDP-1,2-diisotetradecanoylglycerol  (cytosol)
   Genes: OLODHC_08105

217. 10-methyl-3-oxo-dodecanoyl-ACP:NADP+ oxidoreductase, EC 1.1.1.0
   NADPH + H+ + 10-methyl-3-oxo-dodecanoyl-ACP <-> NADP + 10-methyl-3-hydroxy-dodecanoyl-ACP  (cytosol)
   Genes: OLODHC_02565 or OLODHC_07935

218. 10-methyl-3-hydroxy-dodecanoyl-ACP hydro-lyase, EC 4.2.1.0
   10-methyl-3-hydroxy-dodecanoyl-ACP <-> H2O + 10-methyl-trans-dodec-2-enoyl-ACP  (cytosol)
   Genes: OLODHC_02580

219. 12-methyl-3-oxo-tridecanoyl-ACP:NADP+ oxidoreductase, EC 1.1.1.0
   NADPH + H+ + 12-methyl-3-oxo-tridecanoyl-ACP <-> NADP + 12-methyl-3-hydroxy-tridecanoyl-ACP  (cytosol)
   Genes: OLODHC_02565 or OLODHC_07935

220. polyphosphate kinase, EC 2.7.4.1
   ATP + PPi + H+ <-> ADP + Triphosphate  (cytosol)
   Genes: OLODHC_02420 or OLODHC_09675

221. adenylate kinase (Inorganic triphosphate)
   AMP + Triphosphate <-> ADP + PPi  (cytosol)
   Genes: OLODHC_12505

222. [c0], EC 2.5.1.17
   2 ATP + Reduced-Flavoproteins + 2 Cbi(II) <-> 3 H+ + 2 Triphosphate + 2 Adenosyl cobinamide + Oxidized-Flavoproteins  (cytosol)
   Genes: OLODHC_02660

223. diacylglycerol kinase (n-C14:0), EC 2.7.1.107
   ATP + 1,2-Diacyl-sn-glycerol ditetradecanoyl -> ADP + 1,2-ditetradecanoyl-sn-glycerol 3-phosphate  (cytosol)
   Genes: OLODHC_05885

224. 4-(phosphonooxy)threonine:NAD oxidoreductase, EC 1.1.1.262
   NAD + 4-(Phosphonooxy)-threonine -> NADH + CO2 + 3-Amino-2-oxopropyl phosphate  (cytosol)
   Genes: OLODHC_01010

225. diacylglycerol kinase (n-C16:1), EC 2.7.1.107
   ATP + 1,2-Diacyl-sn-glycerol dihexadec-9-enoyl -> ADP + 1,2-dihexadec-9-enoyl-sn-glycerol 3-phosphate  (cytosol)
   Genes: OLODHC_05885

226. CDP-diacylglycerol synthetase (n-C16:1), EC 2.7.7.41
   CTP + 1,2-dihexadec-9-enoyl-sn-glycerol 3-phosphate -> PPi + H+ + CDP-1,2-dihexadec-9-enoylglycerol  (cytosol)
   Genes: OLODHC_08105

227. trans,trans,cis-geranylgeranyl-diphosphate:isopentenyl-diphosphategeranylgeranylcistransferase, EC 2.5.1.-, 2.5.1.31
   Isopentenyldiphosphate + trans,trans,cis-Geranylgeranyl diphosphate -> PPi + H+ + ditrans,dicis-Pentaprenyl diphosphate  (cytosol)
   Genes: OLODHC_08100

228. ditrans,dicis-pentaprenyl-diphosphate:isopentenyl-diphosphatepentaprenylcistransferase, EC 2.5.1.-, 2.5.1.31
   Isopentenyldiphosphate + ditrans,dicis-Pentaprenyl diphosphate -> PPi + H+ + ditrans,tricis-Hexaprenyl diphosphate  (cytosol)
   Genes: OLODHC_08100

229. ditrans,tricis-hexaprenyl-diphosphate:isopentenyl-diphosphatehexaprenylcistransferase, EC 2.5.1.-, 2.5.1.31
   Isopentenyldiphosphate + ditrans,tricis-Hexaprenyl diphosphate -> PPi + H+ + ditrans,tetracis-Heptaprenyl diphosphate  (cytosol)
   Genes: OLODHC_08100

230. ditrans,tetracis-heptaprenyl-diphosphate:isopentenyl-diphosphateheptaprenylcistransferase, EC 2.5.1.-, 2.5.1.31
   Isopentenyldiphosphate + ditrans,tetracis-Heptaprenyl diphosphate -> PPi + H+ + ditrans,pentacis-Octaprenyl diphosphate  (cytosol)
   Genes: OLODHC_08100

231. ditrans,pentacis-octaprenyl-diphosphate:isopentenyl-diphosphateoctaprenylcistransferase, EC 2.5.1.-, 2.5.1.31
   Isopentenyldiphosphate + ditrans,pentacis-Octaprenyl diphosphate -> PPi + H+ + ditrans,hexacis-Nonaprenyl diphosphate  (cytosol)
   Genes: OLODHC_08100

232. ditrans,hexacis-nonaprenyl-diphosphate:isopentenyl-diphosphatenonaprenylcistransferase, EC 2.5.1.-, 2.5.1.31
   Isopentenyldiphosphate + ditrans,hexacis-Nonaprenyl diphosphate -> PPi + H+ + all trans Decaprenyl diphosphate  (cytosol)
   Genes: OLODHC_08100

233. di-trans,poly-cis-decaprenyl-diphosphate:isopentenyl-diphosphate undecaprenylcistransferase, EC 2.5.1.-, 2.5.1.31
   Isopentenyldiphosphate + all trans Decaprenyl diphosphate -> PPi + H+ + Bactoprenyl diphosphate  (cytosol)
   Genes: OLODHC_08100

234. rxn04132
   H2O + 5-Hydroxyisourate -> CO2 + H+ + (R)-Allantoin  (cytosol)

235. ATP aminohydrolase, EC 3.5.4.18
   H2O + ATP + H+ -> NH3 + ITP  (cytosol)

236. rxn04133
   H2O + 5-Hydroxyisourate -> CO2 + H+ + Allantoin  (cytosol)

237. Allantoin amidohydrolase, EC 3.5.2.5
   H2O + Allantoin <-> Allantoate  (cytosol)
   Genes: OLODHC_01050 or OLODHC_01590

238. enterobactin Fe(III) binding (spontaneous)
   Enterobactin + fe3 <-> Fe-enterochlin  (extracellular)

239. 2C-methyl-D-erythritol 2,4 cyclodiphosphate dehydratase
   NADH + H+ + 2-C-methyl-D-erythritol2-4-cyclodiphosphate -> H2O + NAD + 1-Hydroxy-2-methyl-2-butenyl 4-diphosphate  (cytosol)

240. NCAIR synthetase and NCAIR mutase
   ATP + H2CO3 + AIR -> ADP + Phosphate + H+ + 5'-Phosphoribosyl-4-carboxy-5-aminoimidazole  (cytosol)

241. methyisocitrate lyase, mitochondrial, EC 4.1.3.30
   2-Methylcitrate -> Pyruvate + Succinate  (cytosol)

242. sulfoethylcysteine synthase
   NADH + H+ + 2-(sulfomethyl)thiazolidine-4-carboxylic acid -> NAD + sulfoethylcysteine  (cytosol)

243. 7,8-didemethyl-8-hydroxy-5-deazariboflavin synthetase
   H2O + 2 NADP + p-hydroxyphenylpyruvate + 4--1-D-Ribitylamino-5-aminouracil -> 7,8-didemethyl-8-hydroxy-5-deazariboflavin + 2 NADPH + NH3 + 2 H+ + Oxalate  (cytosol)

244. aldehyde dehydrogenase (glyoxylate, NAD)
   H2O + NAD + Glyoxalate <-> NADH + 2 H+ + Oxalate  (cytosol)
   Genes: OLODHC_05145 or OLODHC_07780 or OLODHC_11100

245. threo-iso(homo)3citrate dehydrogenase
   NAD + (-)threo-iso(homo)3citrate -> 2-oxooctanedioic acid + NADH + CO2  (cytosol)

246. alpha-ketosubmerate decarboxylase
   H+ + 2-oxooctanedioic acid -> CO2 + 7-oxoheptanoic acid  (cytosol)

247. 2-phospho-L-lactate synthase
   GTP + L-Lactate -> GDP + H+ + 2-phospho-L-lactate  (cytosol)

248. LPPG synthetase
   2-phospho-L-lactate + GTP -> lactyl-(2)-diphospho-(5')-guanosine + PPi  (cytosol)

249. threo-iso(homo)2citrate dehydrogenase
   NAD + (-)threo-iso(homo)2citrate -> NADH + CO2 + 2-oxoheptanedioic acid  (cytosol)

250. alpha-ketopimelate:CoA ligase
   2-oxoheptanedioic acid + H2O + Acetyl-CoA -> (R)-(homo)3citrate + CoA + H+  (cytosol)

251. Glycolate:(FAD) 2-oxidoreductase, EC 1.1.99.14
   FAD + H+ + Glycolate -> Glyoxalate + FADH2  (cytosol)

252. RXN-13329
   NH3 + Glyoxalate -> H2O + Iminoglycine  (cytosol)

253. biotin-carboxyl-carrier-protein:carbon-dioxide ligase (ADP-forming), EC 6.3.4.14
   ATP + H2CO3 + Holo-[carboxylase] -> ADP + Phosphate + H+ + Carboxybiotin-carboxyl-carrier protein  (cytosol)
   Genes: (OLODHC_06820 or OLODHC_13930) and OLODHC_02575 and OLODHC_02585

254. Acetyl-CoA:carbon-dioxide ligase (ADP-forming), EC 6.4.1.2
   Acetyl-CoA + Carboxybiotin-carboxyl-carrier protein -> Malonyl-CoA + Holo-[carboxylase]  (cytosol)
   Genes: OLODHC_10125 and (OLODHC_02590 or OLODHC_10125)